Aromatic Acid Breakdown in Catabacter hongkongensis HKU16
Subsystem of EMBL GEMs Catabacter hongkongensis HKU16, a genome-scale metabolic model of Catabacter hongkongensis HKU16. It holds 3 reactions and 2 genes.
The model file names no subsystems; reactions are grouped by the subsystem or pathway that their identifiers have in BiGG, VMH, KEGG or MetaCyc, so a group may be only a fragment of its pathway.

1. HPA permease
   H+ [periplasm] + 3 Hydroxyphenylacetic acid [periplasm] => H+ [cytosol] + 3 Hydroxyphenylacetic acid [cytosol]
   Genes: WP_052740153.1

2. HPA monooxygenase, EC 1.14.14.9
   H+ + NADH + O2 + 3 Hydroxyphenylacetic acid => H2O + NAD+ + 3-4-Dihydroxyphenylacetate  (cytosol)

3. Phenylacetic acid transport via outer membrane porin
   Phenylacetic acid [extracellular space] <=> Phenylacetic acid [periplasm]
   Genes: WP_082103591.1

Genes: WP_052740153.1, WP_082103591.1